Organism: Bos taurus
Category: Metabolite Pathway / Metabolic
Propagated by homology from SMP0024575

Summary:
A triglyceride (TG, triacylglycerol, TAG, or triacylglyceride) is an ester derived from glycerol and three fatty acids. Triglycerides are the main constituents of body fat in humans and other animals, as well as vegetable fat. They are also present in the blood to enable the bidirectional transference of adipose fat and blood glucose from the liver, and are a major component of human skin oils. (Wikipedia) De novo biosynthesis of triglycerides is also known as the phosphatidic acid pathway, and it is mainly associated with the liver and adipose tissue. All membrane-localized enzymes are coloured dark green in the image. First, dihydroxyacetone phosphate (or glycerone phosphate) from glycolysis is used by the cytosolic enzyme glycerol-3-phosphate dehydrogenase [NAD(+)] to synthesize sn-glycerol 3-phosphate. Second, the mitochondrial outer membrane enzyme glycerol-3-phosphate acyltransferase esterifies an acyl-group to the sn-1 position of sn-glycerol 3-phosphate to form 1-acyl-sn-glycerol 3-phosphate (lysophosphatidic acid or LPA). The next three steps are localized to the endoplasmic reticulum membrane. The enzyme 1-acyl-sn-glycerol-3-phosphate acyltransferase converts LPA into phosphatidic acid (1,2-diacyl-sn-glycerol 3-phosphate) by esterifying an acyl-group to the sn-2 position of the glycerol backbone. Next, magnesium-dependent phosphatidate phosphatase catalyzes the conversion of phosphatidic acid into diacylglycerol. Last, the enzyme diacylglycerol O-acyltransferase synthesizes triacylglycerol from diacylglycerol and a fatty acyl-CoA.

Reactions among these elements:
1. Dihydroxyacetone phosphate + NADH => Glycerol 3-phosphate + NAD; catalysed by Glycerol-3-phosphate dehydrogenase [NAD(+)], cytoplasmic (GPD1)
2. γ-Linolenoyl-CoA + Glycerol 3-phosphate => Coenzyme A + LysoPA(18:3(6Z,9Z,12Z)/0:0); catalysed by Glycerol-3-phosphate acyltransferase (GNPAT)
3. LysoPA(18:3(6Z,9Z,12Z)/0:0) + Erucoyl-CoA => Coenzyme A + PA(18:3(6Z,9Z,12Z)/22:1(13Z)); catalysed by 1-Acyl-sn-glycerol-3-phosphate acyltransferase (AGPAT1)
4. PA(18:3(6Z,9Z,12Z)/22:1(13Z)) + Water => DG(18:3(6Z,9Z,12Z)/22:1(13Z)/0:0) + Phosphate; catalysed by Phosphatidate phosphatase
5. DG(18:3(6Z,9Z,12Z)/22:1(13Z)/0:0) + Eicosapentaenoyl-CoA => TG(18:3(6Z,9Z,12Z)/22:1(13Z)/20:5(5Z,8Z,11Z,14Z,17Z)) + Coenzyme A; catalysed by Diacylglycerol O-acyltransferase

Proteins:
Glycerol-3-phosphate dehydrogenase [NAD(+)], cytoplasmic (GPD1, Q5EA88)

Metabolites:
Coenzyme A; DG(18:3(6Z,9Z,12Z)/22:1(13Z)/0:0); Dihydroxyacetone phosphate; Eicosapentaenoyl-CoA; Erucoyl-CoA; Glycerol 3-phosphate; Hydrogen Ion; LysoPA(18:3(6Z,9Z,12Z)/0:0); NAD; NADH; PA(18:3(6Z,9Z,12Z)/22:1(13Z)); Phosphate; TG(18:3(6Z,9Z,12Z)/22:1(13Z)/20:5(5Z,8Z,11Z,14Z,17Z)); Water; γ-Linolenoyl-CoA

References:
PMID 16305752, PMID 16276094, PMID 11860120, PMID 19393038, PMID 11827942, PMID 12077321

Pathway: De Novo Triacylglycerol Biosynthesis TG(18:3(6Z,9Z,12Z)/22:1(13Z)/20:5(5Z,8Z,11Z,14Z,17Z)) (SMP0156943)